One subsystem of SRR9275060.asm1 (Gibbons-Lab/2021_microbiome_course_data), a genome-scale metabolic model of an organism or community that the file does not name: 125 reactions and 87 genes.
The model file names no subsystems; reactions are grouped by the subsystem or pathway that their identifiers have in BiGG, VMH, KEGG or MetaCyc, so a group may be only a fragment of its pathway.

1. 3  AMP transport inout via proton symport
   3 AMP [extracellular space] + H+ [extracellular space] → 3 AMP [cytosol] + H+ [cytosol]

2. 3  CMP transport in via proton symport
   3 CMP [extracellular space] + H+ [extracellular space] → 3 CMP [cytosol] + H+ [cytosol]

3. 3 methylbutanoic acid transport H symport
   3 methylbutanoic acid [cytosol] + H+ [cytosol] ⇌ 3 methylbutanoic acid [extracellular space] + H+ [extracellular space]

4. 3  UMP transport in via proton symport
   3 UMP [extracellular space] + H+ [extracellular space] → 3 UMP [cytosol] + H+ [cytosol]

5. Trans-4-Hydroxy-L-proline transport (transport mechanism unknown - evidence from biolog data)
   Trans 4 Hydroxy L proline [extracellular space] ⇌ Trans 4 Hydroxy L proline [cytosol]

6. 5 Methylthio D ribose transport inout via proton symport
   5-Methylthio-D-ribose [extracellular space] + H+ [extracellular space] → 5-Methylthio-D-ribose [cytosol] + H+ [cytosol]

7. L-alanine transport via ABC system
   L-Alanine [extracellular space] + ATP [cytosol] + H2O [cytosol] → ADP [cytosol] + L-Alanine [cytosol] + H+ [cytosol] + Phosphate [cytosol]
   Genes: k141_0_19 or k141_118_38 or k141_157_146 or k141_176_9

8. L-arabinose transport via proton symport
   L-Arabinose [extracellular space] + H+ [extracellular space] → L-Arabinose [cytosol] + H+ [cytosol]
   Genes: k141_21_47 or k141_31_74

9. L asparagine reversible transport via proton symport
   L-Asparagine [extracellular space] + H+ [extracellular space] → L-Asparagine [cytosol] + H+ [cytosol]
   Genes: k141_101_61

10. Arsenate transporter
   Arsenate [cytosol] → Arsenate [extracellular space]

11. L-aspartate transport via ABC system, EC 3.6.3.21
   L-Aspartate [extracellular space] + ATP [cytosol] + H2O [cytosol] → ADP [cytosol] + L-Aspartate [cytosol] + H+ [cytosol] + Phosphate [cytosol]
   Genes: k141_0_19 or k141_118_38 or k141_157_146 or k141_66_22

12. L aspartate reversible transport via proton symport
   L-Aspartate [extracellular space] + H+ [extracellular space] → L-Aspartate [cytosol] + H+ [cytosol]
   Genes: k141_101_61

13. Biotin ABC transporter
   ATP [cytosol] + Biotin [extracellular space] + H2O [cytosol] → ADP [cytosol] + Biotin [cytosol] + H+ [cytosol] + Phosphate [cytosol]
   Genes: k141_102_95 and k141_93_206

14. Calcium efflux  via ABC system, EC 3.6.3.8
   ATP [cytosol] + Calcium [cytosol] + H2O [cytosol] → ADP [cytosol] + Calcium [extracellular space] + H+ [cytosol] + Phosphate [cytosol]
   Genes: k141_37_1

15. Cytochrome c peroxidase
   2 Ferrocytochrome c C42H53FeN8O6S2 [cytosol] + Hydrogen peroxide [periplasm] → 2 Ferricytochrome c C42H52FeN8O6S2 [cytosol] + 2 H2O [periplasm]

16. Cadmium transport out via ABC system, EC 3.6.3.3, 3.6.3.46
   ATP [cytosol] + Cadmium [cytosol] + H2O [cytosol] → ADP [cytosol] + Cadmium [extracellular space] + H+ [cytosol] + Phosphate [cytosol]
   Genes: k141_39_71 or k141_6_4

17. Choline sulfate transport in via ABC system
   ATP [cytosol] + Choline sulfate [extracellular space] + H2O [cytosol] → ADP [cytosol] + Choline sulfate [cytosol] + H+ [cytosol] + Phosphate [cytosol]
   Genes: k141_24_43

18. Chromate transport out via proton antiport
   Chromate [cytosol] + H+ [extracellular space] → Chromate [extracellular space] + H+ [cytosol]
   Genes: k141_137_73

19. Cytosine transport in via proton symport
   Cytosine [extracellular space] + H+ [extracellular space] → Cytosine [cytosol] + H+ [cytosol]

20. Cys Gly transport in via symport
   Cys Gly [extracellular space] + H+ [extracellular space] → Cys Gly [cytosol] + H+ [cytosol]

21. L-cysteine transport via ABC system, EC 3.6.3.21
   ATP [cytosol] + L-Cysteine [extracellular space] + H2O [cytosol] → ADP [cytosol] + L-Cysteine [cytosol] + H+ [cytosol] + Phosphate [cytosol]
   Genes: k141_0_19 or k141_118_38 or k141_157_146 or k141_66_22

22. Major Facilitator(MFS) TCDB:2.A.1.14.6
   Chloride [extracellular space] ⇌ Chloride [cytosol]
   Genes: k141_31_63

23. D-alanine transport via proton symport
   D-Alanine [extracellular space] + H+ [extracellular space] → D-Alanine [cytosol] + H+ [cytosol]
   Genes: k141_0_71

24. Dodecanoate transport via proton symport
   Dodecanoate (n-C12:0) [periplasm] + H+ [periplasm] → Dodecanoate (n-C12:0) [cytosol] + H+ [cytosol]

25. 5-Deoxy-D-ribose transport by diffusion
   5'-deoxyribose [cytosol] → 5'-deoxyribose [extracellular space]

26. D-serine transport via proton symport
   H+ [extracellular space] + D-Serine [extracellular space] → H+ [cytosol] + D-Serine [cytosol]
   Genes: k141_0_71

27. 1-deoxy-d-xyluose transport
   1-deoxy-D-xylulose [extracellular space] ⇌ 1-deoxy-D-xylulose [periplasm]

28. Iron (II) transport via ABC system
   ATP [cytosol] + Fe2+ [extracellular space] + H2O [cytosol] → ADP [cytosol] + Fe2+ [cytosol] + H+ [cytosol] + Phosphate [cytosol]
   Genes: k141_168_71 or k141_3_7

29. Iron (III) transport via ABC system, EC 3.6.3.30
   ATP [cytosol] + Iron (Fe3+) [extracellular space] + H2O [cytosol] → ADP [cytosol] + Iron (Fe3+) [cytosol] + H+ [cytosol] + Phosphate [cytosol]
   Genes: k141_0_40 or k141_0_41 or k141_118_13 or k141_3_7 or k141_99_218 or (k141_0_41 and k141_3_7)

30. Iron  III  dicitrate transport via ABC system
   ATP [cytosol] + 2 Citrate [extracellular space] + Iron (Fe3+) [extracellular space] + H2O [cytosol] → ADP [cytosol] + 2 Citrate [cytosol] + Iron (Fe3+) [cytosol] + H+ [cytosol] + Phosphate [cytosol]
   Genes: k141_0_40 or k141_101_2 or k141_168_19 or k141_186_21 or (k141_0_40 and k141_3_6) or (k141_105_4 and k141_3_6) or (k141_168_19 and k141_3_6)

31. D-fructose transport in via proton symport (periplasm)
   D-Fructose [periplasm] + H+ [periplasm] → D-Fructose [cytosol] + H+ [cytosol]
   Genes: k141_21_47

32. Galactarate transport in via proton symport
   D Galactarate [extracellular space] + H+ [extracellular space] → D Galactarate [cytosol] + H+ [cytosol]
   Genes: k141_151_121

33. Galactomannan transport via ABC system
   ATP [cytosol] + Galactomannan(n=4 repeat units mannose, alpha-1,4 man) [extracellular space] + H2O [cytosol] → ADP [cytosol] + Galactomannan(n=4 repeat units mannose, alpha-1,4 man) [cytosol] + H+ [cytosol] + Phosphate [cytosol]
   Genes: k141_176_7

34. Galactomannan transport via ABC system
   ATP [cytosol] + Galactomannan(n=6 repeat units mannose, alpha-1,4 man) [extracellular space] + H2O [cytosol] → ADP [cytosol] + Galactomannan(n=6 repeat units mannose, alpha-1,4 man) [cytosol] + H+ [cytosol] + Phosphate [cytosol]
   Genes: k141_176_7

35. Galactitol transport via PEP:Pyr PTS
   Galactitol [extracellular space] + Phosphoenolpyruvate [cytosol] → Galactitol 1-phosphate [cytosol] + Pyruvate [cytosol]
   Genes: k141_151_123

36. D-galacturonate transport via proton symport, reversible
   D-Galacturonate [extracellular space] + H+ [extracellular space] → D-Galacturonate [cytosol] + H+ [cytosol]
   Genes: k141_151_121

37. D galactose transport in via proton symport
   D-Galactose [extracellular space] + H+ [extracellular space] → D-Galactose [cytosol] + H+ [cytosol]
   Genes: k141_21_47 or k141_94_22

38. Glucomannan transport via ABC system
   ATP [cytosol] + Glucomannan (n=4 repeat units, glc beta-1,4 man) [extracellular space] + H2O [cytosol] → ADP [cytosol] + Glucomannan (n=4 repeat units, glc beta-1,4 man) [cytosol] + H+ [cytosol] + Phosphate [cytosol]
   Genes: k141_176_7

39. Glucomannan transport via ABC system
   ATP [cytosol] + Glucomannan (n=6 repeat units, glc beta-1,4 man) [extracellular space] + H2O [cytosol] → ADP [cytosol] + Glucomannan (n=6 repeat units, glc beta-1,4 man) [cytosol] + H+ [cytosol] + Phosphate [cytosol]
   Genes: k141_176_7

40. D-glucuronate transport via proton symport, reversible
   D-Glucuronate [extracellular space] + H+ [extracellular space] → D-Glucuronate [cytosol] + H+ [cytosol]
   Genes: k141_151_121

41. L-glutamine transport via ABC system, EC 3.6.3.21
   ATP [cytosol] + L-Glutamine [extracellular space] + H2O [cytosol] → ADP [cytosol] + L-Glutamine [cytosol] + H+ [cytosol] + Phosphate [cytosol]
   Genes: k141_0_19 or k141_118_38 or k141_157_146 or k141_66_22 or k141_89_28

42. Glucan transport via ATP transporter
   ATP [cytosol] + Beta-1,3/1,4-glucan (Barley, n=6, Glc beta1->3,4 Glc) [extracellular space] + H2O [cytosol] → ADP [cytosol] + Beta-1,3/1,4-glucan (Barley, n=6, Glc beta1->3,4 Glc) [cytosol] + H+ [cytosol] + Phosphate [cytosol]

43. Glucan transport via ATP transporter
   ATP [cytosol] + Beta-1,3/1,4-glucan (Barley, n=4, Glc beta1->3,4 Glc) [extracellular space] + H2O [cytosol] → ADP [cytosol] + Beta-1,3/1,4-glucan (Barley, n=4, Glc beta1->3,4 Glc) [cytosol] + H+ [cytosol] + Phosphate [cytosol]

44. L-glutamate transport via ABC system, EC 3.6.3.21
   ATP [cytosol] + L-Glutamate [extracellular space] + H2O [cytosol] → ADP [cytosol] + L-Glutamate [cytosol] + H+ [cytosol] + Phosphate [cytosol]
   Genes: k141_0_19 or k141_118_38 or k141_157_146 or k141_48_23 or k141_66_22

45. Glycine betaine transport via ABC system
   ATP [cytosol] + Glycine betaine [extracellular space] + H2O [cytosol] → ADP [cytosol] + Glycine betaine [cytosol] + H+ [cytosol] + Phosphate [cytosol]
   Genes: k141_24_43 or (k141_24_43 and k141_24_44) or (k141_143_12 and k141_24_43 and k141_24_44) or (k141_24_43 and k141_24_44 and k141_24_45)

46. Glycine transport via ABC system
   ATP [cytosol] + Glycine [periplasm] + H2O [cytosol] → ADP [cytosol] + Glycine [cytosol] + H+ [cytosol] + Phosphate [cytosol]
   Genes: k141_176_7 or k141_176_9

47. Glutathione transport
   ATP [cytosol] + Reduced glutathione [extracellular space] + H2O [cytosol] → ADP [cytosol] + Reduced glutathione [cytosol] + H+ [cytosol] + Phosphate [cytosol]
   Genes: k141_66_22

48. H2s transport (diffusion)
   Hydrogen sulfide [cytosol] ⇌ Hydrogen sulfide [extracellular space]
   Genes: none (spontaneous)

49. Heme transport via ABC system, EC 3.6.3.41
   ATP [cytosol] + H2O [cytosol] + Protoheme [extracellular space] → ADP [cytosol] + H+ [cytosol] + Protoheme [cytosol] + Phosphate [cytosol]
   Genes: k141_99_275

50. Hexanesulfonate transport via ABC system
   ATP [cytosol] + H2O [cytosol] + Hexanesulfonate [extracellular space] → ADP [cytosol] + H+ [cytosol] + Hexanesulfonate [cytosol] + Phosphate [cytosol]
   Genes: k141_101_22

51. L-histidine transport via ABC system, EC 3.6.3.21
   ATP [cytosol] + H2O [cytosol] + L-Histidine [extracellular space] → ADP [cytosol] + H+ [cytosol] + L-Histidine [cytosol] + Phosphate [cytosol]
   Genes: k141_0_19 or k141_118_38 or k141_157_146 or k141_176_7

52. Hydroxymethl pyrimidine phosphate ABC transport
   4-Amino-5-hydroxymethyl-2-methylpyrimidine [extracellular space] + ATP [cytosol] + H2O [cytosol] → 4-Amino-5-hydroxymethyl-2-methylpyrimidine [cytosol] + ADP [cytosol] + H+ [cytosol] + Phosphate [cytosol]
   Genes: k141_137_76 or k141_168_19

53. L-isoleucine transport via ABC system
   ATP [cytosol] + H2O [cytosol] + L-Isoleucine [extracellular space] → ADP [cytosol] + H+ [cytosol] + L-Isoleucine [cytosol] + Phosphate [cytosol]
   Genes: k141_0_19 or k141_118_38 or k141_157_146 or k141_176_9

54. Inositol transport in via proton symport
   H+ [extracellular space] + Myo-Inositol [extracellular space] → H+ [cytosol] + Myo-Inositol [cytosol]
   Genes: k141_21_47

55. L-leucine transport via ABC system
   ATP [cytosol] + H2O [cytosol] + L-Leucine [extracellular space] → ADP [cytosol] + H+ [cytosol] + L-Leucine [cytosol] + Phosphate [cytosol]
   Genes: k141_0_19 or k141_118_38 or k141_157_146 or k141_176_9

56. L leucine reversible transport via proton symport
   H+ [extracellular space] + L-Leucine [extracellular space] → H+ [cytosol] + L-Leucine [cytosol]
   Genes: k141_111_143

57. Laminoribiose transport via ABC-transporter
   ATP [cytosol] + H2O [cytosol] + Laminaribiose [extracellular space] → ADP [cytosol] + H+ [cytosol] + Laminaribiose [cytosol] + Phosphate [cytosol]

58. Maltotriose transport via ABC system, EC 3.6.3
   ATP [cytosol] + H2O [cytosol] + Maltotriose [extracellular space] → ADP [cytosol] + H+ [cytosol] + Maltotriose [cytosol] + Phosphate [cytosol]

59. D-Malate transport (transport mechanism unknown - evidence from biolog data)
   D-Malate [extracellular space] ⇌ D-Malate [cytosol]

60. L malate reversible transport via proton symport
   H+ [extracellular space] + L-Malate [extracellular space] → H+ [cytosol] + L-Malate [cytosol]
   Genes: k141_101_61

61. Mannotetraose transport via ABC transporter
   ATP [cytosol] + H2O [cytosol] + Mannotetraose [extracellular space] → ADP [cytosol] + H+ [cytosol] + Mannotetraose [cytosol] + Phosphate [cytosol]

62. L-methionine transport via ABC system
   ATP [cytosol] + H2O [cytosol] + L-Methionine [extracellular space] → ADP [cytosol] + H+ [cytosol] + L-Methionine [cytosol] + Phosphate [cytosol]
   Genes: k141_0_19 or k141_118_38 or k141_157_146 or k141_180_5 or k141_24_43 or k141_96_42

63. NADH: quinone oxidoreductas, NQR-type
   4 H+ [cytosol] + Sodium [cytosol] + NADH [cytosol] + Ubiquinone-8 [cytosol] → 3 H+ [periplasm] + Sodium [periplasm] + NAD+ [cytosol] + Ubiquinol-8 [cytosol]
   Genes: k141_24_10 and k141_24_11 and k141_24_7 and k141_24_9

64. Potassium/sodium symport system (periplasm)
   Potassium [periplasm] + Sodium [periplasm] → Potassium [cytosol] + Sodium [cytosol]
   Genes: k141_93_176

65. Potassium transport via uniport (facilitated diffusion)
   Potassium [extracellular space] ⇌ Potassium [cytosol]
   Genes: k141_146_32

66. NAKtr
   Potassium [cytosol] + Sodium [extracellular space] → Potassium [extracellular space] + Sodium [cytosol]
   Genes: k141_65_11

67. Potassium ABC transporter, EC 3.6.3.10, 3.6.3.12
   ATP [cytosol] + H2O [cytosol] + Potassium [extracellular space] → ADP [cytosol] + H+ [cytosol] + Potassium [cytosol] + Phosphate [cytosol]
   Genes: k141_176_31 or k141_24_38 or k141_24_39 or (k141_24_38 and k141_24_39) or (k141_24_37 and k141_24_38 and k141_24_39)

68. Sodium proton antiporter (H:NA is 2)
   2 H+ [extracellular space] + Sodium [cytosol] → 2 H+ [cytosol] + Sodium [extracellular space]
   Genes: k141_151_79 or k141_66_33 or (k141_151_78 and k141_151_79) or (k141_161_24 and k141_66_33)

69. Ammonia ireversible transport (periplasm)
   H+ [periplasm] + Ammonium [periplasm] → H+ [cytosol] + Ammonium [cytosol]
   Genes: k141_143_166

70. OXAt_1
   Oxalate [extracellular space] ⇌ Oxalate [cytosol]

71. PIMEtr
   Pimelate [extracellular space] → Pimelate [cytosol]

72. Phosphate transport via ABC system, EC 3.6.3.27
   ATP [cytosol] + H2O [cytosol] + Phosphate [extracellular space] → ADP [cytosol] + H+ [cytosol] + 2 Phosphate [cytosol]
   Genes: k141_143_102 or k141_143_103 or k141_143_104 or k141_186_23 or (k141_143_102 and k141_143_103) or (k141_143_102 and k141_143_104) or (k141_143_102 and k141_143_103 and k141_143_104) or (k141_143_102 and k141_143_104 and k141_143_105) or (k141_143_102 and k141_143_103 and k141_143_104 and k141_143_105)

73. Phosphate transport in/out via three Na+ symporter
   3 Sodium [extracellular space] + Phosphate [extracellular space] → 3 Sodium [cytosol] + Phosphate [cytosol]
   Genes: k141_95_7

74. Inorganic diphosphatase (sodium translocation)
   H2O [cytosol] + Sodium [cytosol] + Diphosphate [cytosol] → H+ [cytosol] + Sodium [extracellular space] + 2 Phosphate [cytosol]
   Genes: k141_157_91

75. Diphosphate transport in via ABC system
   ATP [cytosol] + H2O [cytosol] + Diphosphate [extracellular space] → ADP [cytosol] + H+ [cytosol] + Phosphate [cytosol] + Diphosphate [cytosol]
   Genes: k141_143_102 and k141_143_104 and k141_143_105

76. Diphosphate transporter,
   H+ [extracellular space] + Diphosphate [extracellular space] → H+ [cytosol] + Diphosphate [cytosol]
   Genes: k141_186_23

77. L-proline transport via ABC system
   ATP [cytosol] + H2O [cytosol] + L-Proline [extracellular space] → ADP [cytosol] + H+ [cytosol] + Phosphate [cytosol] + L-Proline [cytosol]
   Genes: k141_0_19 or k141_118_38 or k141_157_146 or k141_24_43 or k141_99_218 or (k141_24_43 and k141_24_44) or (k141_24_43 and k141_24_44 and k141_24_45)

78. Putrescine transport via ABC system, EC 3.6.3.31
   ATP [cytosol] + H2O [cytosol] + Putrescine [extracellular space] → ADP [cytosol] + H+ [cytosol] + Phosphate [cytosol] + Putrescine [cytosol]
   Genes: k141_118_13 or (k141_118_13 and k141_118_14 and k141_118_15) or (k141_118_13 and k141_118_15 and k141_118_16) or (k141_118_13 and k141_118_14 and k141_118_15 and k141_118_16)

79. Raffinose transport in via proton symport
   H+ [extracellular space] + Raffinose [extracellular space] → H+ [cytosol] + Raffinose [cytosol]

80. Riboflavin transport in via proton symport
   H+ [extracellular space] + Riboflavin C17H20N4O6 [extracellular space] → H+ [cytosol] + Riboflavin C17H20N4O6 [cytosol]
   Genes: k141_102_95 and k141_93_206

81. SALCt
   Salicylate [extracellular space] ⇌ Salicylate [cytosol]

82. L-serine transport via ABC system (periplasm)
   ATP [cytosol] + H2O [cytosol] + L-Serine [periplasm] → ADP [cytosol] + H+ [cytosol] + Phosphate [cytosol] + L-Serine [cytosol]
   Genes: k141_176_9

83. Siderophore Mediated Iron Acquisition: Staphyloferrin B transport via ABC
   ATP [cytosol] + H2O [cytosol] + Iron bound extracellular staphyloferrin A [extracellular space] → ADP [cytosol] + Fe2+ [cytosol] + H+ [cytosol] + Phosphate [cytosol] + Staphyloferrin A [cytosol]
   Genes: k141_3_7

84. Siderophore Mediated Iron Acquisition: Staphyloferrin A export
   ATP [cytosol] + H2O [cytosol] + Staphyloferrin A [cytosol] → ADP [cytosol] + H+ [cytosol] + Phosphate [cytosol] + Staphyloferrin A [extracellular space]
   Genes: k141_3_7

85. Sulfate transport in via proton symport
   H+ [extracellular space] + Sulfate [extracellular space] → H+ [cytosol] + Sulfate [cytosol]
   Genes: k141_99_255

86. Spermidine transport via ABC system, EC 3.6.3.31
   ATP [cytosol] + H2O [cytosol] + Spermidine [extracellular space] → ADP [cytosol] + H+ [cytosol] + Phosphate [cytosol] + Spermidine [cytosol]
   Genes: k141_118_13 or k141_118_15 or (k141_118_13 and k141_118_14 and k141_118_15) or (k141_118_13 and k141_118_15 and k141_118_16)

87. Sulfate transport via ABC system, EC 3.6.3.25
   ATP [cytosol] + H2O [cytosol] + Sulfate [extracellular space] → ADP [cytosol] + H+ [cytosol] + Phosphate [cytosol] + Sulfate [cytosol]
   Genes: k141_176_7 or k141_89_28 or k141_99_255

88. Sulfur diffusion
   Sulfur [extracellular space] ⇌ Sulfur [cytosol]
   Genes: none (spontaneous)

89. D-tartrate transport (transport mechanism unknown - evidence from biolog data)
   D-tartrate [extracellular space] ⇌ D-tartrate [cytosol]

90. Taurine transport via ABC system, EC 3.6.3.36
   ATP [cytosol] + H2O [cytosol] + Taurine [extracellular space] → ADP [cytosol] + H+ [cytosol] + Phosphate [cytosol] + Taurine [cytosol]
   Genes: k141_101_22

91. Urate permease
   H+ [extracellular space] + Urate [extracellular space] → H+ [cytosol] + Urate [cytosol]
   Genes: k141_188_69

92. Uracil transport in via proton symport
   H+ [extracellular space] + Uracil [extracellular space] → H+ [cytosol] + Uracil [cytosol]
   Genes: k141_188_69

93. L-valine transport via ABC system
   ATP [cytosol] + H2O [cytosol] + L-Valine [extracellular space] → ADP [cytosol] + H+ [cytosol] + Phosphate [cytosol] + L-Valine [cytosol]
   Genes: k141_0_19 or k141_118_38 or k141_157_146 or k141_176_9

94. L valine reversible transport via proton symport
   H+ [extracellular space] + L-Valine [extracellular space] → H+ [cytosol] + L-Valine [cytosol]
   Genes: k141_111_143

95. Xanthine transport in via proton symport
   H+ [extracellular space] + Xanthine [extracellular space] → H+ [cytosol] + Xanthine [cytosol]
   Genes: k141_188_69

96. Xylotriose ABC transport
   ATP [cytosol] + H2O [cytosol] + Xylotriose [extracellular space] → ADP [cytosol] + H+ [cytosol] + Phosphate [cytosol] + Xylotriose [cytosol]

97. Oligo-xylan ABC transport
   ATP [cytosol] + H2O [cytosol] + Xylan (4 backbone units, 1 glcur side chain) [extracellular space] → ADP [cytosol] + H+ [cytosol] + Phosphate [cytosol] + Xylan (4 backbone units, 1 glcur side chain) [cytosol]

98. Xylobiose ABC transport
   ATP [cytosol] + H2O [cytosol] + Xylobiose [extracellular space] → ADP [cytosol] + H+ [cytosol] + Phosphate [cytosol] + Xylobiose [cytosol]

99. D-xylose transport via ABC system
   ATP [cytosol] + H2O [cytosol] + D-Xylose [extracellular space] → ADP [cytosol] + H+ [cytosol] + Phosphate [cytosol] + D-Xylose [cytosol]
   Genes: k141_24_103

100. D-xylose transport in via proton symport
   H+ [extracellular space] + D-Xylose [extracellular space] → H+ [cytosol] + D-Xylose [cytosol]
   Genes: k141_21_47

101. Zinc transport via ABC system, EC 3.6.3.5
   ATP [cytosol] + H2O [cytosol] + Zinc [extracellular space] → ADP [cytosol] + H+ [cytosol] + Phosphate [cytosol] + Zinc [cytosol]
   Genes: k141_6_4 or k141_99_218 or (k141_111_113 and k141_24_89) or (k141_111_113 and k141_99_218) or (k141_99_217 and k141_99_218)

102. Facilitated diffusion
   Folate [extracellular space] → Folate [cytosol]
   Genes: k141_102_95 and k141_93_206

103. Acetoin transport via ABC system
   R Acetoin [extracellular space] + ATP [cytosol] + H2O [cytosol] → R Acetoin [cytosol] + ADP [cytosol] + H+ [cytosol] + Phosphate [cytosol]
   Genes: k141_157_146 or (k141_105_4 and k141_48_23)

104. Acetoin efflux  via ABC system
   R Acetoin [cytosol] + ATP [cytosol] + H2O [cytosol] → R Acetoin [extracellular space] + ADP [cytosol] + H+ [cytosol] + Phosphate [cytosol]
   Genes: k141_105_4 and k141_48_23

105. Choline transport via ABC system
   ATP [cytosol] + Choline [extracellular space] + H2O [cytosol] → ADP [cytosol] + Choline [cytosol] + H+ [cytosol] + Phosphate [cytosol]
   Genes: k141_24_43 or (k141_143_12 and k141_24_43 and k141_24_44)

106. T00114b
   ATP [cytosol] + Choline [cytosol] + H2O [cytosol] → ADP [cytosol] + Choline [extracellular space] + H+ [cytosol] + Phosphate [cytosol]
   Genes: k141_24_43

107. Cobalt (Co+2) transport via diffusion (extracellular to cytoplasm)
   Co2+ [cytosol] ⇌ Co2+ [extracellular space]
   Genes: k141_147_65 or k141_186_28 or k141_99_202

108. Cobalt transport via ABC system
   ATP [cytosol] + Co2+ [extracellular space] + H2O [cytosol] → ADP [cytosol] + Co2+ [cytosol] + H+ [cytosol] + Phosphate [cytosol]
   Genes: k141_101_22 or k141_23_30 or k141_99_275 or (k141_102_95 and k141_99_275)

109. Copper transport via ABC system, EC 3.6.3.4
   ATP [cytosol] + Copper [extracellular space] + H2O [cytosol] → ADP [cytosol] + Copper [cytosol] + H+ [cytosol] + Phosphate [cytosol]
   Genes: k141_39_71

110. Copper export via ATPase, EC 3.6.3.4
   ATP [cytosol] + Copper [cytosol] + H2O [cytosol] → ADP [cytosol] + Copper [extracellular space] + H+ [cytosol] + Phosphate [cytosol]
   Genes: k141_39_71

111. LACLt2
   L-Lactate [extracellular space] ⇌ L-Lactate [cytosol]
   Genes: k141_186_18

112. Malate HNa lactate antiporter
   2 H+ [extracellular space] + L-Lactate [cytosol] + L-Malate [extracellular space] + Sodium [cytosol] → 2 H+ [cytosol] + L-Lactate [extracellular space] + L-Malate [cytosol] + Sodium [extracellular space]
   Genes: k141_161_24

113. D-methionine transport via ABC system
   ATP [cytosol] + H2O [cytosol] + D-Methionine [extracellular space] → ADP [cytosol] + H+ [cytosol] + D-Methionine [cytosol] + Phosphate [cytosol]
   Genes: k141_118_38 or k141_180_5 or k141_24_43 or k141_96_42 or (k141_24_44 and k141_66_22)

114. Methionine antiporter
   H+ [extracellular space] + D-Methionine [cytosol] → H+ [cytosol] + D-Methionine [extracellular space]
   Genes: k141_39_100

115. Magnesium transport via ABC system, EC 3.6.3.2
   ATP [cytosol] + H2O [cytosol] + Magnesium [extracellular space] → ADP [cytosol] + H+ [cytosol] + Magnesium [cytosol] + Phosphate [cytosol]
   Genes: k141_147_65

116. Magnesium transport in/out via permease (no H+)
   Magnesium [cytosol] ⇌ Magnesium [extracellular space]
   Genes: k141_111_81 or k141_147_65 or k141_186_28 or k141_24_22 or k141_99_202

117. Manganese transport via ABC system, EC 3.6.3.35
   ATP [cytosol] + H2O [cytosol] + Manganese [extracellular space] → ADP [cytosol] + H+ [cytosol] + Manganese [cytosol] + Phosphate [cytosol]
   Genes: k141_39_94 or k141_99_218 or (k141_111_113 and k141_99_218)

118. Mn2t
   2 H+ [extracellular space] + Manganese [cytosol] → 2 H+ [cytosol] + Manganese [extracellular space]
   Genes: k141_101_16

119. Manganese transport in via proton symport
   H+ [extracellular space] + Manganese [extracellular space] → H+ [cytosol] + Manganese [cytosol]
   Genes: k141_101_16

120. Molybdate transport via ABC system, EC 3.6.3.29
   ATP [cytosol] + H2O [cytosol] + Molybdate [extracellular space] → ADP [cytosol] + H+ [cytosol] + Molybdate [cytosol] + Phosphate [cytosol]
   Genes: k141_118_15 and k141_180_5

121. T06232b, EC 3.6.3.29
   ATP [cytosol] + H2O [cytosol] + Molybdate [cytosol] → ADP [cytosol] + H+ [cytosol] + Molybdate [extracellular space] + Phosphate [cytosol]
   Genes: k141_118_15 and k141_180_5

122. Nickel transport via ABC system, EC 3.6.3.24
   ATP [cytosol] + H2O [cytosol] + Nickel [extracellular space] → ADP [cytosol] + H+ [cytosol] + Nickel [cytosol] + Phosphate [cytosol]
   Genes: k141_176_28 or k141_66_22

123. Nickel transport in/out via permease(noH+)
   Nickel [cytosol] ⇌ Nickel [extracellular space]
   Genes: k141_186_28

124. D-ribose transport via ABC system, EC 3.6.3.17
   ATP [cytosol] + H2O [cytosol] + D-Ribose [extracellular space] → ADP [cytosol] + H+ [cytosol] + Phosphate [cytosol] + D-Ribose [cytosol]
   Genes: k141_23_30 or k141_24_103 or (k141_176_79 and k141_24_103)

125. D ribose transport out via ABC system
   ATP [cytosol] + H2O [cytosol] + D-Ribose [cytosol] → ADP [cytosol] + H+ [cytosol] + Phosphate [cytosol] + D-Ribose [extracellular space]
   Genes: k141_23_30

Subsystem: Transport